Metabolic pathways - Halomonas sp. SF2003 (part 5 of 8)
KEGG pathway haf01100
Organism: Halomonas sp. SF2003 (Prokaryotes > Bacteria > other Gammaproteobacteria > Halomonas)
Projected from a reference pathway through KEGG orthologs, so not all of it need apply to this organism.

Thiamine biosynthesis, prokaryotes, AIR (+ DXP/glycine) => TMP/TPP (module M00895, partly present)
Step 8: 4-Amino-5-hydroxymethyl-2-methylpyrimidine diphosphate + 2-(2-Carboxy-4-methylthiazol-5-yl)ethyl phosphate <=> Thiamin monophosphate. 4-Amino-5-hydroxymethyl-2-methylpyrimidine diphosphate + 2-(2-Carboxy-4-methylthiazol-5-yl)ethyl phosphate <=> Thiamin monophosphate + Diphosphate + CO2 (R10712, EC 2.5.1.3). Catalysed by thiamine-phosphate pyrophosphorylase: thiE.
Step 9: Thiamin monophosphate <=> Thiamin diphosphate. ATP + Thiamin monophosphate <=> ADP + Thiamin diphosphate (R00617, EC 2.7.4.16). Catalysed by thiamine-monophosphate kinase: thiL (C8233_15720).

Ornithine biosynthesis, glutamate => ornithine (module M00028, partly present)
Step 1: L-Glutamate <=> N-Acetyl-L-glutamate. Reaction R00259 (argJ, C8233_09180, C8233_13320), as in step 1 of module M00845.
Step 2: N-Acetyl-L-glutamate <=> N-Acetyl-L-glutamate 5-phosphate. Reaction R02649 (argB), as in step 2 of module M00845.
Step 3: N-Acetyl-L-glutamate 5-phosphate <=> N-Acetyl-L-glutamate 5-semialdehyde. Reaction R03443 (C8233_11255), as in step 3 of module M00845.
Step 4: N-Acetyl-L-glutamate 5-semialdehyde <=> N-Acetylornithine. Reaction R02283. No gene is listed for this step.
Step 5: N-Acetylornithine <=> L-Ornithine. N-Acetylornithine + H2O <=> Acetate + L-Ornithine (R00669, EC 3.5.1.16). Catalysed by acetylornithine deacetylase: argE. Alternatively: N-Acetylornithine + L-Glutamate <=> L-Ornithine + N-Acetyl-L-glutamate (R02282, EC 2.3.1.35). Catalysed by glutamate N-acetyltransferase / amino-acid N-acetyltransferase: argJ.

Tyrosine degradation, tyrosine => homogentisate (module M00044, partly present)
Step 1: L-Tyrosine <=> 3-(4-Hydroxyphenyl)pyruvate. L-Tyrosine + 2-Oxoglutarate <=> 3-(4-Hydroxyphenyl)pyruvate + L-Glutamate (R00734, EC 2.6.1.1, 2.6.1.9). Catalysed by aspartate aminotransferase: C8233_16360; histidinol-phosphate aminotransferase: C8233_04040, C8233_10220, C8233_10770.
Step 2: 3-(4-Hydroxyphenyl)pyruvate <=> Homogentisate. 3-(4-Hydroxyphenyl)pyruvate + Oxygen <=> Homogentisate + CO2 (R02521, EC 1.13.11.27). Catalysed by 4-hydroxyphenylpyruvate dioxygenase: hppD (C8233_16425).
Step 3: Homogentisate <=> 4-Maleylacetoacetate. Homogentisate + Oxygen <=> 4-Maleylacetoacetate (R02519, EC 1.13.11.5). Catalysed by homogentisate 1,2-dioxygenase: C8233_01155.
Step 4: 4-Maleylacetoacetate <=> 4-Fumarylacetoacetate (R03181, EC 5.2.1.2). Catalysed by maleylacetoacetate isomerase: maiA (C8233_01165).
Step 5: 4-Fumarylacetoacetate <=> Acetoacetate + Fumarate. Acetoacetate + Fumarate <=> 4-Fumarylacetoacetate + H2O (R01364, EC 3.7.1.2). Catalysed by fumarylacetoacetate (FAA) hydrolase: C8233_01160.

Glyoxylate cycle (module M00012, partly present)
Step 1: Acetyl-CoA + Oxaloacetate <=> Citrate. Reaction R00351 (gltA, C8233_08265), as in step 1 of module M00009.
Step 2: Citrate <=> cis-Aconitate. Reaction R01325 (acnA, acnB), as in step 2 of module M00009.
Step 3: cis-Aconitate <=> Isocitrate. Reaction R01900 (acnA, acnB), as in step 2 of module M00009.
Step 4: Isocitrate <=> Glyoxylate. Isocitrate <=> Succinate + Glyoxylate (R00479, EC 4.1.3.1). Catalysed by isocitrate/methylisocitrate lyase: C8233_14950.
Step 5: Acetyl-CoA + Glyoxylate <=> (S)-Malate. (S)-Malate + CoA <=> Acetyl-CoA + H2O + Glyoxylate (R00472, EC 2.3.3.9). Catalysed by malate synthase: C8233_10755.
Step 6: (S)-Malate <=> Oxaloacetate. Reaction R00342. No gene is listed for this step.

Biotin biosynthesis, pimeloyl-ACP/CoA => biotin (module M00123, partly present)
Step 1: Pimeloyl-[acyl-carrier protein] <=> 8-Amino-7-oxononanoate. Pimeloyl-[acyl-carrier protein] + L-Alanine <=> 8-Amino-7-oxononanoate + Acyl-carrier protein + CO2 (R10124, EC 2.3.1.47). Catalysed by 8-amino-7-oxononanoate synthase: C8233_07120.
Step 2: New starting compound: Pimeloyl-CoA <=> 8-Amino-7-oxononanoate. Pimeloyl-CoA + L-Alanine <=> 8-Amino-7-oxononanoate + CoA + CO2 (R03210, EC 2.3.1.47). Catalysed by 8-amino-7-oxononanoate synthase: C8233_07120.
Step 3: 8-Amino-7-oxononanoate <=> 7,8-Diaminononanoate. Reaction R03231. No gene is listed for this step.
Step 4: 7,8-Diaminononanoate <=> Dethiobiotin. ATP + 7,8-Diaminononanoate + CO2 <=> ADP + Orthophosphate + Dethiobiotin (R03182, EC 6.3.3.3). Catalysed by dethiobiotin synthetase: bioD (C8233_07135).
Step 5: Dethiobiotin <=> Biotin. Dethiobiotin + Sulfur donor + 2 S-Adenosyl-L-methionine + 2 e- + 2 H+ <=> Biotin + 2 L-Methionine + 2 5'-Deoxyadenosine (R01078, EC 2.8.1.6). Catalysed by biotin synthase: bioB (C8233_07115).

Assimilatory sulfate reduction, sulfate => H2S (module M00176, partly present)
Step 1: Sulfate <=> Adenylyl sulfate. ATP + Sulfate <=> Diphosphate + Adenylyl sulfate (R00529, EC 2.7.7.4). Catalysed by bifunctional enzyme CysN/CysC: C8233_00105; sulfate adenylyltransferase subunit 1: C8233_05865; sulfate adenylyltransferase subunit 2: C8233_00100, C8233_05870.
Step 2: Adenylyl sulfate <=> 3'-Phosphoadenylyl sulfate. ATP + Adenylyl sulfate <=> ADP + 3'-Phosphoadenylyl sulfate (R00509, EC 2.7.1.25). Catalysed by bifunctional enzyme CysN/CysC: C8233_00105.
Step 3: 3'-Phosphoadenylyl sulfate <=> Sulfite. Thioredoxin + 3'-Phosphoadenylyl sulfate <=> Thioredoxin disulfide + Sulfite + Adenosine 3',5'-bisphosphate (R02021, EC 1.8.4.8). Catalysed by phosphoadenosine phosphosulfate reductase: C8233_08290.
Step 4: Sulfite <=> Hydrogen sulfide. Hydrogen sulfide + 3 NADP+ + 3 H2O <=> Sulfite + 3 NADPH + 3 H+ (R00858, EC 1.8.1.2). Catalysed by sulfite reductase (NADPH) hemoprotein beta-component: C8233_02135.

Purine degradation, xanthine => urea (module M00546, partly present)
Step 1: Xanthine <=> Urate. Reaction R02103 (C8233_02860, xdhB), as in step 7 of module M00958.
Step 2: Urate <=> 5-Hydroxyisourate. Reaction R02106 or R09514. No gene is listed for this step.
Step 3: 5-Hydroxyisourate <=> 5-Hydroxy-2-oxo-4-ureido-2,5-dihydro-1H-imidazole-5-carboxylate. 5-Hydroxyisourate + H2O <=> 5-Hydroxy-2-oxo-4-ureido-2,5-dihydro-1H-imidazole-5-carboxylate (R06601, EC 3.5.2.17). Catalysed by 5-hydroxyisourate hydrolase: uraH (C8233_02990).
Step 4: 5-Hydroxy-2-oxo-4-ureido-2,5-dihydro-1H-imidazole-5-carboxylate <=> (S)-Allantoin. 5-Hydroxy-2-oxo-4-ureido-2,5-dihydro-1H-imidazole-5-carboxylate <=> (S)-Allantoin + CO2 (R06604, EC 4.1.1.97). Catalysed by 2-oxo-4-hydroxy-4-carboxy-5-ureidoimidazoline decarboxylase: uraD (C8233_02995).
Step 5: (S)-Allantoin <=> Allantoate. (S)-Allantoin + H2O <=> Allantoate (R02425, EC 3.5.2.5). Catalysed by allantoinase: puuE (C8233_02810).
Step 6: Allantoate <=> Urea. Reaction R02422. No gene is listed for this step.

GABA (gamma-Aminobutyrate) shunt (module M00027, partly present)
Step 1: L-Glutamate <=> 4-Aminobutanoate. Reaction R00261. No gene is listed for this step.
Step 2: 4-Aminobutanoate <=> Succinate semialdehyde. 4-Aminobutanoate + 2-Oxoglutarate <=> Succinate semialdehyde + L-Glutamate (R01648, EC 2.6.1.19). Catalysed by 4-aminobutyrate aminotransferase / (S)-3-amino-2-methylpropionate transaminase / 5-aminovalerate transaminase: gabT (C8233_01635).
Step 3: Succinate semialdehyde <=> Succinate. Succinate semialdehyde + NAD+ + H2O <=> Succinate + NADH + H+ (R00713, EC 1.2.1.16). Catalysed by succinate-semialdehyde dehydrogenase / glutarate-semialdehyde dehydrogenase: C8233_00265, C8233_01075, C8233_01640, C8233_07085. Alternatively: Succinate semialdehyde + NADP+ + H2O <=> Succinate + NADPH + H+ (R00714, EC 1.2.1.16, 1.2.1.79). Catalysed by succinate-semialdehyde dehydrogenase / glutarate-semialdehyde dehydrogenase: C8233_00265, C8233_01075, C8233_01640, C8233_07085.

C10-C20 isoprenoid biosynthesis, bacteria (module M00364, partly present)
Step 1: Dimethylallyl diphosphate + Isopentenyl diphosphate <=> Geranyl diphosphate. Dimethylallyl diphosphate + Isopentenyl diphosphate <=> Diphosphate + Geranyl diphosphate (R01658, EC 2.5.1.1). Catalysed by geranylgeranyl diphosphate synthase, type II: C8233_10895.
Step 2: Geranyl diphosphate + Isopentenyl diphosphate <=> trans,trans-Farnesyl diphosphate. Geranyl diphosphate + Isopentenyl diphosphate <=> Diphosphate + trans,trans-Farnesyl diphosphate (R02003, EC 2.5.1.10). Catalysed by geranylgeranyl diphosphate synthase, type II: C8233_10895.
Step 3: trans,trans-Farnesyl diphosphate + Isopentenyl diphosphate <=> Geranylgeranyl diphosphate. trans,trans-Farnesyl diphosphate + Isopentenyl diphosphate <=> Diphosphate + Geranylgeranyl diphosphate (R02061, EC 2.5.1.29). Catalysed by geranylgeranyl diphosphate synthase, type II: C8233_10895.

GABA biosynthesis, prokaryotes, putrescine => GABA (module M00136, partly present)
Step 1: Putrescine <=> gamma-L-Glutamylputrescine. Reaction R07414. No gene is listed for this step.
Step 2: gamma-L-Glutamylputrescine <=> gamma-Glutamyl-gamma-aminobutyraldehyde. gamma-L-Glutamylputrescine + H2O + Oxygen <=> gamma-Glutamyl-gamma-aminobutyraldehyde + Ammonia + Hydrogen peroxide (R07415, EC 1.4.3.-). Catalysed by gamma-glutamylputrescine oxidase: C8233_07770, C8233_07805.
Step 3: gamma-Glutamyl-gamma-aminobutyraldehyde <=> 4-(L-gamma-Glutamylamino)butanoate. gamma-Glutamyl-gamma-aminobutyraldehyde + NAD+ + H2O <=> 4-(L-gamma-Glutamylamino)butanoate + NADH + H+ (R07417, EC 1.2.1.99). Catalysed by 4-(gamma-glutamylamino)butanal dehydrogenase: C8233_01505. Alternatively: gamma-Glutamyl-gamma-aminobutyraldehyde + NADP+ + H2O <=> 4-(L-gamma-Glutamylamino)butanoate + NADPH + H+ (R07418, EC 1.2.1.99). Catalysed by 4-(gamma-glutamylamino)butanal dehydrogenase: C8233_01505.
Step 4: 4-(L-gamma-Glutamylamino)butanoate <=> 4-Aminobutanoate. Reaction R07419. No gene is listed for this step.

C1-unit interconversion, prokaryotes (module M00140, partly present)
Step 1: Tetrahydrofolate <=> 5,10-Methylenetetrahydrofolate. Reaction R00945 (glyA), as in step 4 of module M00975.
Step 2: 5,10-Methylenetetrahydrofolate <=> 5,10-Methenyltetrahydrofolate. 5,10-Methylenetetrahydrofolate + NADP+ <=> 5,10-Methenyltetrahydrofolate + NADPH (R01220, EC 1.5.1.5). Catalysed by methylenetetrahydrofolate dehydrogenase (NADP+) / methenyltetrahydrofolate cyclohydrolase: C8233_03625, C8233_16235.
Step 3: 5,10-Methenyltetrahydrofolate <=> 10-Formyltetrahydrofolate. 5,10-Methenyltetrahydrofolate + H2O <=> 10-Formyltetrahydrofolate + H+ (R01655, EC 3.5.4.9). Catalysed by methylenetetrahydrofolate dehydrogenase (NADP+) / methenyltetrahydrofolate cyclohydrolase: C8233_03625, C8233_16235.
Step 4: 10-Formyltetrahydrofolate <=> Tetrahydrofolate. Reaction R00943. No gene is listed for this step.

C4-dicarboxylic acid cycle, phosphoenolpyruvate carboxykinase type (module M00170, partly present)
Step 1: Phosphoenolpyruvate <=> Oxaloacetate. Reaction R00345 (C8233_06405), as in step 3 of module M00173.
Step 2: Oxaloacetate <=> L-Aspartate. L-Aspartate + 2-Oxoglutarate <=> Oxaloacetate + L-Glutamate (R00355, EC 2.6.1.1). Catalysed by aspartate aminotransferase: C8233_16360.
Step 3: L-Aspartate <=> Oxaloacetate. Reaction R00355 (C8233_16360), as in step 2 of module M00170.
Step 4: Oxaloacetate <=> Phosphoenolpyruvate. ATP + Oxaloacetate <=> ADP + Phosphoenolpyruvate + CO2 (R00341, EC 4.1.1.49). Catalysed by phosphoenolpyruvate carboxykinase (ATP): C8233_15785.

Isoleucine biosynthesis, pyruvate => 2-oxobutanoate (module M00535, partly present)
Step 1: Pyruvate <=> (R)-2-Methylmalate. Reaction R07399. No gene is listed for this step.
Step 2: (R)-2-Methylmalate <=> 2-Methylmaleate. (R)-2-Methylmalate <=> 2-Methylmaleate + H2O (R03896, EC 4.2.1.35). Catalysed by 3-isopropylmalate/(R)-2-methylmalate dehydratase large subunit: leuC; 3-isopropylmalate/(R)-2-methylmalate dehydratase small subunit: leuD.
Step 3: 2-Methylmaleate <=> D-erythro-3-Methylmalate. 2-Methylmaleate + H2O <=> D-erythro-3-Methylmalate (R03898, EC 4.2.1.35). Catalysed by 3-isopropylmalate/(R)-2-methylmalate dehydratase large subunit: leuC; 3-isopropylmalate/(R)-2-methylmalate dehydratase small subunit: leuD.
Step 4: D-erythro-3-Methylmalate <=> 2-Oxobutanoate. 2-Oxobutanoate + CO2 + NADH + H+ <=> D-erythro-3-Methylmalate + NAD+ (R00994, EC 1.1.1.85). Catalysed by 3-isopropylmalate dehydrogenase: leuB.

Assimilatory nitrate reduction, nitrate => ammonia (module M00531, partly present)
Step 1: Nitrate <=> Nitrite. Nitrite + Acceptor + H2O <=> Nitrate + Reduced acceptor (R00798, EC 1.7.99.-). Catalysed by assimilatory nitrate reductase catalytic subunit: C8233_13595.
Step 2: Nitrite <=> Ammonia. Ammonia + 3 NAD+ + 2 H2O <=> Nitrite + 3 NADH + 3 H+ (R00787, EC 1.7.1.15, 1.7.1.4). Catalysed by nitrite reductase (NADH) large subunit: C8233_13585; nitrite reductase (NADH) small subunit: nirD (C8233_13580); nitrite reductase [NAD(P)H] large subunit: C8233_13590. Alternatively: Ammonia + 3 NADP+ + 2 H2O <=> Nitrite + 3 NADPH + 3 H+ (R00789, EC 1.7.1.4). Catalysed by nitrite reductase [NAD(P)H] large subunit: C8233_13590.

Cysteine biosynthesis, methionine => cysteine (module M00609, partly present)
Step 1: L-Methionine <=> S-Adenosyl-L-methionine. Reaction R00177 (C8233_11680), as in step 1 of module M00034.
Step 2: S-Adenosyl-L-methionine <=> S-Adenosyl-L-homocysteine. Reaction R10404. No gene is listed for this step.
Step 3: S-Adenosyl-L-homocysteine <=> S-Ribosyl-L-homocysteine. S-Adenosyl-L-homocysteine + H2O <=> S-Ribosyl-L-homocysteine + Adenine (R00194, EC 3.2.2.9). Catalysed by adenosylhomocysteine nucleosidase: C8233_16230.
Step 4: S-Ribosyl-L-homocysteine <=> L-Homocysteine. S-Ribosyl-L-homocysteine <=> (S)-4,5-Dihydroxypentane-2,3-dione + L-Homocysteine (R01291, EC 4.4.1.21). Catalysed by S-ribosylhomocysteine lyase: C8233_11110.
Step 5: L-Homocysteine <=> L-Cystathionine. Reaction R10305. No gene is listed for this step.
Step 6: L-Cystathionine <=> L-Cysteine. Reaction R01001. No gene is listed for this step.

dTDP-L-Rha biosynthesis, Glc-1P => dTDP-L-Rha (module M00793, partly present)
Step 1: D-Glucose 1-phosphate <=> dTDP-glucose. dTTP + D-Glucose 1-phosphate <=> Diphosphate + dTDP-glucose (R02328, EC 2.7.7.24). Catalysed by glucose-1-phosphate thymidylyltransferase: rfbA (C8233_00175).
Step 2: dTDP-glucose <=> dTDP-4-oxo-6-deoxy-D-glucose. dTDP-glucose <=> dTDP-4-oxo-6-deoxy-D-glucose + H2O (R06513, EC 4.2.1.46). Catalysed by dTDP-glucose 4,6-dehydratase: rfbB (C8233_00170).
Step 3: dTDP-4-oxo-6-deoxy-D-glucose <=> dTDP-4-dehydro-beta-L-rhamnose. Reaction R06514. No gene is listed for this step.
Step 4: dTDP-4-dehydro-beta-L-rhamnose <=> dTDP-L-rhamnose. dTDP-L-rhamnose + NADP+ <=> dTDP-4-dehydro-beta-L-rhamnose + NADPH + H+ (R02777, EC 1.1.1.133). Catalysed by dTDP-4-dehydrorhamnose reductase: C8233_12080.

Tyrosine biosynthesis, chorismate => arogenate => tyrosine (module M00040, partly present)
Step 1: Chorismate <=> Prephenate (R01715, EC 5.4.99.5). Catalysed by chorismate mutase / prephenate dehydratase: C8233_06875, C8233_15230.
Step 2: Prephenate <=> L-Arogenate. Reaction R01731. No gene is listed for this step.
Step 3: L-Arogenate <=> L-Tyrosine. L-Arogenate + NAD+ <=> L-Tyrosine + CO2 + NADH + H+ (R00732, EC 1.3.1.43). Catalysed by cyclohexadieny/prephenate dehydrogenase / 3-phosphoshikimate 1-carboxyvinyltransferase: C8233_15235.

GDP-DDmanHep biosynthesis, sedoheptulose-7P => GDP-DDmanHep (module M01028, partly present)
Step 1: Sedoheptulose 7-phosphate <=> D-glycero-alpha-D-manno-Heptose 7-phosphate (R09769, EC 5.3.1.28). Catalysed by D-sedoheptulose 7-phosphate isomerase: C8233_07510.
Step 2: D-glycero-alpha-D-manno-Heptose 7-phosphate <=> D-glycero-alpha-D-manno-Heptose 1,7-bisphosphate. Reaction R09770. No gene is listed for this step.
Step 3: D-glycero-alpha-D-manno-Heptose 1,7-bisphosphate <=> D-glycero-alpha-D-manno-Heptose 1-phosphate. D-glycero-alpha-D-manno-Heptose 1,7-bisphosphate + H2O <=> D-glycero-alpha-D-manno-Heptose 1-phosphate + Orthophosphate (R09771, EC 3.1.3.83). Catalysed by D-glycero-D-manno-heptose 1,7-bisphosphate phosphatase: C8233_11105.
Step 4: D-glycero-alpha-D-manno-Heptose 1-phosphate <=> GDP-D-glycero-alpha-D-manno-heptose. Reaction R09772. No gene is listed for this step.

Further reactions
3-Hydroxypropionyl-CoA <=> Propenoyl-CoA. 3-Hydroxypropionyl-CoA <=> Propenoyl-CoA + H2O (R03045, EC 4.2.1.17). Catalysed by 3-hydroxyacyl-CoA dehydrogenase / enoyl-CoA hydratase / 3-hydroxybutyryl-CoA epimerase / enoyl-CoA isomerase: C8233_08125.
Propenoyl-CoA <=> Propanoyl-CoA. Propanoyl-CoA + NADP+ <=> Propenoyl-CoA + NADPH + H+ (R00919, EC 1.3.1.-). Catalysed by acrylyl-CoA reductase (NADPH): C8233_13410.
(3S)-Citramalyl-CoA <=> Acetyl-CoA + Pyruvate (R00237, EC 4.1.3.25). Catalysed by (S)-citramalyl-CoA lyase: C8233_01520.
2-Hydroxymuconate <=> gamma-Oxalocrotonate (R03966, EC 5.3.2.6). Catalysed by 4-oxalocrotonate tautomerase: C8233_10910.
2-Hydroxy-5-methyl-cis,cis-muconate <=> 2-Oxo-5-methyl-cis-muconate (R05389, EC 5.3.2.6). Catalysed by 4-oxalocrotonate tautomerase: C8233_10910.
3-Oxo-OPC8-CoA <=> OPC6-CoA. OPC6-CoA + Acetyl-CoA <=> CoA + 3-Oxo-OPC8-CoA (R07891, EC 2.3.1.16). Catalysed by acetyl-CoA acyltransferase: C8233_08120.
3-Oxo-OPC6-CoA <=> OPC4-CoA. OPC4-CoA + Acetyl-CoA <=> CoA + 3-Oxo-OPC6-CoA (R07895, EC 2.3.1.16). Catalysed by acetyl-CoA acyltransferase: C8233_08120.
3-Oxo-OPC4-CoA <=> (+)-7-Isojasmonic acid CoA. (+)-7-Isojasmonic acid CoA + Acetyl-CoA <=> CoA + 3-Oxo-OPC4-CoA (R07899, EC 2.3.1.16). Catalysed by acetyl-CoA acyltransferase: C8233_08120.
Acetoacetyl-CoA <=> (R)-3-Hydroxybutanoyl-CoA. (R)-3-Hydroxybutanoyl-CoA + NADP+ <=> Acetoacetyl-CoA + NADPH + H+ (R01977, EC 1.1.1.36). Catalysed by acetoacetyl-CoA reductase: C8233_12530.
2-Oxoglutarate <=> L-Glutamate. L-Glutamate + NADP+ + H2O <=> 2-Oxoglutarate + Ammonia + NADPH + H+ (R00248, EC 1.4.1.13). Catalysed by glutamate synthase (NADPH) large chain: C8233_13205; glutamate synthase (NADPH) small chain: C8233_13210.
Uroporphyrinogen III <=> Precorrin 2. 2 S-Adenosyl-L-methionine + Uroporphyrinogen III <=> 2 S-Adenosyl-L-homocysteine + Precorrin 2 (R03194, EC 2.1.1.107). Catalysed by uroporphyrin-III C-methyltransferase: cobA (C8233_07170), cobA (C8233_13600); uroporphyrin-III C-methyltransferase: C8233_10560.
Sirohydrochlorin <=> Cobalt-sirohydrochlorin. Sirohydrochlorin + Cobalt ion <=> Cobalt-sirohydrochlorin + 2 H+ (R05807, EC 4.99.1.3). Catalysed by sirohydrochlorin cobaltochelatase: C8233_12145.
trans-Anhydromevalonate 5-phosphate <=> Isopentenyl phosphate. trans-Anhydromevalonate 5-phosphate <=> Isopentenyl phosphate + CO2 (R12895, EC 4.1.1.126). Catalysed by flavin prenyltransferase: C8233_06990.
5-Aminopentanoate <=> 5-Oxopentanoate. 5-Aminopentanoate + 2-Oxoglutarate <=> 5-Oxopentanoate + L-Glutamate (R02274, EC 2.6.1.48). Catalysed by 4-aminobutyrate aminotransferase / (S)-3-amino-2-methylpropionate transaminase / 5-aminovalerate transaminase: gabT.
5-Oxopentanoate <=> Glutarate. 5-Oxopentanoate + NAD+ + H2O <=> Glutarate + NADH + H+ (R02401, EC 1.2.1.20). Catalysed by succinate-semialdehyde dehydrogenase / glutarate-semialdehyde dehydrogenase: C8233_00265, C8233_01075, C8233_01640, C8233_07085.
Delta1-Piperideine-2-carboxylate <=> L-Pipecolate. L-Pipecolate + NADP+ <=> Delta1-Piperideine-2-carboxylate + NADPH + H+ (R02203, EC 1.5.1.21). Catalysed by delta1-piperideine-2-carboxylate reductase: C8233_04235.
(R)-2-Hydroxyglutarate <=> 2-Oxoglutarate (R13036, EC 1.1.-.-). Catalysed by (R)-2-hydroxyglutarate dehydrogenase: C8233_07190.
Hydrogenobyrinate a,c diamide <=> Cob(II)yrinate a,c diamide. Hydrogenobyrinate a,c diamide + Cobalt ion + ATP + H2O <=> Cob(II)yrinate a,c diamide + Orthophosphate + ADP + H+ (R05227, EC 6.6.1.2). Catalysed by cobaltochelatase CobS: C8233_15940; cobaltochelatase CobT: C8233_15935.
Hydroxypyruvate <=> D-Glycerate. D-Glycerate + NAD+ <=> Hydroxypyruvate + NADH + H+ (R01388, EC 1.1.1.29, 1.1.1.81). Catalysed by glycerate dehydrogenase: C8233_02490; glyoxylate/hydroxypyruvate reductase: C8233_03420, C8233_14540.
D-Glycerate <=> 2-Phospho-D-glycerate. D-Glycerate + ATP <=> 2-Phospho-D-glycerate + ADP (R08572, EC 2.7.1.165). Catalysed by glycerate 2-kinase: C8233_16860.
2-Phosphoglycolate <=> Glycolate. 2-Phosphoglycolate + H2O <=> Glycolate + Orthophosphate (R01334, EC 3.1.3.18). Catalysed by phosphoglycolate phosphatase: C8233_03965, C8233_06660, C8233_08010.
Glycolate + Oxygen <=> Glyoxylate + Hydrogen peroxide (R00475, EC 1.1.3.15). Catalysed by glycolate dehydrogenase FAD-linked subunit: C8233_05310; glycolate dehydrogenase FAD-binding subunit: C8233_05315; glycolate dehydrogenase iron-sulfur subunit: C8233_05320.
Hydroxypyruvate <=> D-Glycerate. D-Glycerate + NADP+ <=> Hydroxypyruvate + NADPH + H+ (R01392, EC 1.1.1.79, 1.1.1.81). Catalysed by glyoxylate/hydroxypyruvate reductase: C8233_03420, C8233_14540.
Uridine <=> alpha-D-Ribose 1-phosphate. Uridine + Orthophosphate <=> Uracil + alpha-D-Ribose 1-phosphate (R01876, EC 2.4.2.2). Catalysed by purine/pyrimidine-nucleoside phosphorylase: C8233_16160.
Demethylmenaquinol <=> Menaquinol. Demethylmenaquinol + S-Adenosyl-L-methionine <=> Menaquinol + S-Adenosyl-L-homocysteine (R09736, EC 2.1.1.163). Catalysed by demethylmenaquinone methyltransferase / 2-methoxy-6-polyprenyl-1,4-benzoquinol methylase: C8233_13115.
Xylitol <=> D-Xylulose. Xylitol + NAD+ <=> D-Xylulose + NADH + H+ (R01896, EC 1.1.1.14). Catalysed by L-iditol 2-dehydrogenase: C8233_00245.
D-Xylulose <=> D-Xylulose 5-phosphate. ATP + D-Xylulose <=> ADP + D-Xylulose 5-phosphate (R01639, EC 2.7.1.17). Catalysed by xylulokinase: xylB (C8233_05340).
Cob(II)yrinate a,c diamide <=> Adenosyl cobyrinate a,c diamide. 2 ATP + 2 Cob(II)yrinate a,c diamide + [Reduced NADPH---hemoprotein reductase] <=> 2 Triphosphate + 2 Adenosyl cobyrinate a,c diamide + [Oxidized NADPH---hemoprotein reductase] (R12184, EC 2.5.1.17). Catalysed by cob(I)alamin adenosyltransferase: cobO (C8233_07210).
5-Carboxy-2-pentenoyl-CoA <=> (3S)-3-Hydroxyadipyl-CoA. 5-Carboxy-2-pentenoyl-CoA + H2O <=> (3S)-3-Hydroxyadipyl-CoA (R06942, EC 4.2.1.17). Catalysed by 3-hydroxyacyl-CoA dehydrogenase / enoyl-CoA hydratase / 3-hydroxybutyryl-CoA epimerase / enoyl-CoA isomerase: C8233_08125.
(3S)-3-Hydroxyadipyl-CoA <=> 3-Oxoadipyl-CoA. (3S)-3-Hydroxyadipyl-CoA + NAD+ <=> 3-Oxoadipyl-CoA + NADH + H+ (R06941, EC 1.1.1.35). Catalysed by 3-hydroxyacyl-CoA dehydrogenase / enoyl-CoA hydratase / 3-hydroxybutyryl-CoA epimerase / enoyl-CoA isomerase: C8233_08125.
3-Oxoadipyl-CoA <=> Succinyl-CoA. Succinyl-CoA + Acetyl-CoA <=> CoA + 3-Oxoadipyl-CoA (R00829, EC 2.3.1.16). Catalysed by acetyl-CoA acyltransferase: C8233_08120.
Coproporphyrin III <=> Fe-coproporphyrin III. Fe-coproporphyrin III + 2 H+ <=> Coproporphyrin III + Fe2+ (R11329, EC 4.99.1.9). Catalysed by protoporphyrin/coproporphyrin ferrochelatase: C8233_09500.
D-Mannose 6-phosphate <=> D-Mannose 1-phosphate (R01818, EC 5.4.2.8). Catalysed by phosphomannomutase / phosphoglucomutase: C8233_12790.
Pyruvate <=> L-Alanine. L-Alanine + 2-Oxoglutarate <=> Pyruvate + L-Glutamate (R00258, EC 2.6.1.2). Catalysed by alanine-synthesizing transaminase: C8233_14660.
Anthraniloyl-CoA <=> 2-Methylquinolin-4-ol. Anthraniloyl-CoA + 2 Malonyl-CoA <=> 2-Methylquinolin-4-ol + 3 CO2 + 3 CoA (R12049, EC 2.3.1.-). Catalysed by acyl carrier protein: C8233_06620, C8233_15175, C8233_15180.
Indoleglycerol phosphate <=> Indole. Indoleglycerol phosphate <=> Indole + D-Glyceraldehyde 3-phosphate (R02340, EC 4.2.1.20). Catalysed by tryptophan synthase alpha chain: C8233_05930; tryptophan synthase beta chain: trpB.
Acetate <=> Acetyl-CoA. ATP + Acetate + CoA <=> AMP + Diphosphate + Acetyl-CoA (R00235, EC 6.2.1.1). Catalysed by acetyl-CoA synthetase: C8233_08325, acs (C8233_13850).
L-Gulonate <=> L-Gulono-1,4-lactone. L-Gulono-1,4-lactone + H2O <=> L-Gulonate (R02933, EC 3.1.1.17). Catalysed by gluconolactonase: C8233_04695.
5,10-Methylenetetrahydrofolate <=> 5-Methyltetrahydrofolate. 5-Methyltetrahydrofolate + NAD+ <=> 5,10-Methylenetetrahydrofolate + NADH + H+ (R07168, EC 1.5.1.54). Catalysed by methylenetetrahydrofolate reductase (NADH): metF (C8233_11725), C8233_17485.
L-Lysine <=> Cadaverine. L-Lysine <=> Cadaverine + CO2 (R00462, EC 4.1.1.18). Catalysed by lysine decarboxylase: C8233_08805.
Thiamin monophosphate <=> Thiamine. Thiamin monophosphate + H2O <=> Thiamine + Orthophosphate (R02135, EC 3.1.3.1, 3.1.3.100). Catalysed by alkaline phosphatase: C8233_16940; ribosome biogenesis GTPase / thiamine phosphate phosphatase: C8233_05775.
2-trans,6-trans-Farnesal <=> Farnesoic acid. 2-trans,6-trans-Farnesal + NAD+ + H2O <=> Farnesoic acid + NADH + H+ (R08146, EC 1.2.1.3). Catalysed by aldehyde dehydrogenase (NAD+): C8233_00470, C8233_04465.
L-Histidine <=> Urocanate. L-Histidine <=> Urocanate + Ammonia (R01168, EC 4.3.1.3). Catalysed by histidine ammonia-lyase: C8233_15150.
L-Threonine <=> 2-Oxobutanoate. L-Threonine <=> 2-Oxobutanoate + Ammonia (R00996, EC 4.3.1.19). Catalysed by threonine dehydratase: ilvA, eutB.
Ammonia <=> L-Glutamine. ATP + L-Glutamate + Ammonia <=> ADP + Orthophosphate + L-Glutamine (R00253, EC 6.3.1.2). Catalysed by glutamine synthetase: glnT (C8233_03690), C8233_07760, C8233_07775, glnA (C8233_11610).
D-Mannonate <=> 2-Dehydro-3-deoxy-D-gluconate. D-Mannonate <=> 2-Dehydro-3-deoxy-D-gluconate + H2O (R05606, EC 4.2.1.8). Catalysed by mannonate dehydratase: uxuA (C8233_00355).
5-Carboxymethyl-2-hydroxymuconate <=> 5-Carboxy-2-oxohept-3-enedioate (R04379, EC 5.3.3.10). Catalysed by 5-carboxymethyl-2-hydroxymuconate isomerase: C8233_05810.
Acetoacetate <=> (R)-3-Hydroxybutanoate. (R)-3-Hydroxybutanoate + NAD+ <=> Acetoacetate + NADH + H+ (R01361, EC 1.1.1.30). Catalysed by 3-hydroxybutyrate dehydrogenase: C8233_01125.
4'-Dephosphorylated 1-PEtN-KDO-lipid A <=> H. pylori KDO-lipid A. 4'-Dephosphorylated 1-PEtN-KDO-lipid A + H2O <=> H. pylori KDO-lipid A + (R)-3-(Tetradecanoyloxy)hexadecanoic acid (R12204, EC 3.1.1.-). Catalysed by lipid A 3-O-deacylase: C8233_14940.
3-Aminopropanal <=> beta-Alanine. 3-Aminopropanal + NAD+ + H2O <=> beta-Alanine + NADH + H+ (R00904, EC 1.2.1.3). Catalysed by aldehyde dehydrogenase (NAD+): C8233_00470, C8233_04465.
8-Amino-7-(carboxyamino)nonanoate <=> Dethiobiotin. 8-Amino-7-(carboxyamino)nonanoate + ATP <=> Dethiobiotin + ADP + Orthophosphate (R12934, EC 6.3.3.3). Catalysed by dethiobiotin synthetase: bioD.
CDP-4-dehydro-6-deoxy-D-glucose <=> CDP-4-dehydro-3,6-dideoxy-D-glucose. CDP-4-dehydro-3,6-dideoxy-D-glucose + NAD+ + H2O <=> CDP-4-dehydro-6-deoxy-D-glucose + NADH + H+ (R03391, EC 1.17.1.1). Catalysed by CDP-4-dehydro-6-deoxyglucose reductase, E3: C8233_13035.
CDP-4-dehydro-6-deoxy-D-glucose <=> CDP-4-dehydro-3,6-dideoxy-D-glucose. CDP-4-dehydro-3,6-dideoxy-D-glucose + NADP+ + H2O <=> CDP-4-dehydro-6-deoxy-D-glucose + NADPH + H+ (R03392, EC 1.17.1.1). Catalysed by CDP-4-dehydro-6-deoxyglucose reductase, E3: C8233_13035.
1D-myo-Inositol 3-phosphate <=> myo-Inositol. 1D-myo-Inositol 3-phosphate + H2O <=> myo-Inositol + Orthophosphate (R01187, EC 3.1.3.25). Catalysed by myo-inositol-1(or 4)-monophosphatase: C8233_03010, C8233_14080.
Glycerone <=> Glycerone phosphate. ATP + Glycerone <=> ADP + Glycerone phosphate (R01011, EC 2.7.1.29). Catalysed by glycerone kinase: C8233_15900.
L-Arginine <=> Agmatine. L-Arginine <=> Agmatine + CO2 (R00566, EC 4.1.1.19). Catalysed by arginine decarboxylase: C8233_10070.
N4-Acetylaminobutanal <=> 4-Acetamidobutanoate. N4-Acetylaminobutanal + NAD+ + H2O <=> 4-Acetamidobutanoate + NADH + H+ (R05050, EC 1.2.1.3). Catalysed by aldehyde dehydrogenase (NAD+): C8233_00470, C8233_04465.
(S)-Malate <=> Pyruvate + CO2. (S)-Malate + NADP+ <=> Pyruvate + CO2 + NADPH + H+ (R00216, EC 1.1.1.40). Catalysed by malate dehydrogenase (oxaloacetate-decarboxylating)(NADP+): C8233_13155.
UDP-alpha-D-galactose <=> UDP-glucose. UDP-glucose <=> UDP-alpha-D-galactose (R00291, EC 5.1.3.2). Catalysed by UDP-glucose 4-epimerase: galE (C8233_16450).
sn-Glycerol 3-phosphate <=> 1-Acyl-sn-glycerol 3-phosphate. sn-Glycerol 3-phosphate + Acyl-CoA <=> 1-Acyl-sn-glycerol 3-phosphate + CoA (R00851, EC 2.3.1.15). Catalysed by glycerol-3-phosphate O-acyltransferase: C8233_13830.
1-Acyl-sn-glycerol 3-phosphate <=> Phosphatidate. Phosphatidate + CoA <=> 1-Acyl-sn-glycerol 3-phosphate + Acyl-CoA (R02241, EC 2.3.1.51). Catalysed by 1-acyl-sn-glycerol-3-phosphate acyltransferase: C8233_12085.
2,5-Dioxopentanoate <=> 2-Oxoglutarate. 2,5-Dioxopentanoate + NADP+ + H2O <=> 2-Oxoglutarate + NADPH + H+ (R00264, EC 1.2.1.26, 1.2.1.3). Catalysed by aldehyde dehydrogenase (NAD+): C8233_00470, C8233_04465; 2,5-dioxopentanoate dehydrogenase: C8233_00395, C8233_04735, C8233_17670.
(S)-1-Pyrroline-5-carboxylate <=> L-Proline. L-Proline + NAD+ <=> (S)-1-Pyrroline-5-carboxylate + NADH + H+ (R01248, EC 1.5.1.2). Catalysed by pyrroline-5-carboxylate reductase: C8233_07185, C8233_10270.
3-(Methylthio)propanoyl-CoA <=> 3-(Methylthio)acryloyl-CoA. 3-(Methylthio)propanoyl-CoA + Acceptor <=> 3-(Methylthio)acryloyl-CoA + Reduced acceptor (R11130, EC 1.3.99.41). Catalysed by 3-(methylsulfanyl)propanoyl-CoA dehydrogenase: C8233_08315.
Prephenate <=> Phenylpyruvate. Prephenate <=> Phenylpyruvate + H2O + CO2 (R01373, EC 4.2.1.51, 4.2.1.91). Catalysed by cyclohexadienyl dehydratase: C8233_06070; chorismate mutase / prephenate dehydratase: C8233_06875, C8233_15230.
Phenylpyruvate <=> L-Phenylalanine. L-Phenylalanine + 2-Oxoglutarate <=> Phenylpyruvate + L-Glutamate (R00694, EC 2.6.1.1, 2.6.1.9). Catalysed by aspartate aminotransferase: C8233_16360; histidinol-phosphate aminotransferase: C8233_04040, C8233_10220, C8233_10770.
Prephenate <=> 3-(4-Hydroxyphenyl)pyruvate. Prephenate + NAD+ <=> 3-(4-Hydroxyphenyl)pyruvate + CO2 + NADH + H+ (R01728, EC 1.3.1.12). Catalysed by cyclohexadieny/prephenate dehydrogenase / 3-phosphoshikimate 1-carboxyvinyltransferase: C8233_15235.
L-Arogenate <=> L-Phenylalanine. L-Arogenate <=> L-Phenylalanine + H2O + CO2 (R00691, EC 4.2.1.51, 4.2.1.91). Catalysed by cyclohexadienyl dehydratase: C8233_06070; chorismate mutase / prephenate dehydratase: C8233_06875, C8233_15230.
D-Glucose 1-phosphate <=> D-Glucose 6-phosphate (R08639, EC 5.4.2.2). Catalysed by phosphomannomutase / phosphoglucomutase: C8233_12790.
Hexadecanoic acid <=> Palmitoyl-CoA. ATP + Hexadecanoic acid + CoA <=> AMP + Palmitoyl-CoA + Diphosphate (R01280, EC 6.2.1.3). Catalysed by long-chain-fatty-acid---CoA ligase: C8233_02555, C8233_08395.
D-Ribose 5-phosphate <=> 5-Phospho-alpha-D-ribose 1-diphosphate. ATP + D-Ribose 5-phosphate <=> AMP + 5-Phospho-alpha-D-ribose 1-diphosphate (R01049, EC 2.7.6.1). Catalysed by ribose-phosphate pyrophosphokinase: C8233_07855.
2-Oxoadipate <=> Glutaryl-CoA. 2-Oxoadipate + CoA + NAD+ <=> Glutaryl-CoA + CO2 + NADH + H+ (R01933, EC 1.2.1.-). Catalysed by dihydrolipoyl dehydrogenase: C8233_05285, lpdA; 2-oxoglutarate dehydrogenase E2 component (dihydrolipoamide succinyltransferase): C8233_08540.
Cadaverine <=> N-Hydroxycadaverine. Cadaverine + FADH2 + Oxygen <=> N-Hydroxycadaverine + FAD + H2O (R13598, EC 1.14.13.-). Catalysed by putrescine/cadaverine/1,3-diaminopropane N-hydroxylase: C8233_08810.
Malonyl-[acyl-carrier protein] + Hexadecanoyl-[acp] <=> 3-Oxostearoyl-[acp]. Hexadecanoyl-[acp] + Malonyl-[acyl-carrier protein] <=> 3-Oxostearoyl-[acp] + Acyl-carrier protein + CO2 (R07762, EC 2.3.1.179, 2.3.1.41). Catalysed by 3-oxoacyl-[acyl-carrier-protein] synthase I: C8233_12090, C8233_15120; 3-oxoacyl-[acyl-carrier-protein] synthase II: fabF, C8233_15105.
